De Novo Triacylglycerol Biosynthesis TG(15:0/22:0/22:6(4Z,7Z,10Z,13Z,16Z,19Z)) (SMP0089095, PW090114)

Organism: Rattus norvegicus
Category: Metabolic

Summary:
A triglyceride (TG, triacylglycerol, TAG, or triacylglyceride) is an ester derived from glycerol and three fatty acids. Triglycerides are the main constituents of body fat in humans and other animals, as well as vegetable fat. They are also present in the blood to enable the bidirectional transference of adipose fat and blood glucose from the liver, and are a major component of human skin oils (Wikipedia). De novo biosynthesis of triglycerides is also known as the phosphatidic acid pathway, and it is mainly associated with the liver and adipose tissue. All membrane-localized enzymes are coloured dark green in the image. First, dihydroxyacetone phosphate (or glycerone phosphate) from glycolysis is used by the cytosolic enzyme glycerol-3-phosphate dehydrogenase [NAD(+)] to synthesize sn-glycerol 3-phosphate. Second, the mitochondrial outer membrane enzyme glycerol-3-phosphate acyltransferase esterifies an acyl-group to the sn-1 position of sn-glycerol 3-phosphate to form 1-acyl-sn-glycerol 3-phosphate (lysophosphatidic acid or LPA). The next three steps are localized to the endoplasmic reticulum membrane. The enzyme 1-acyl-sn-glycerol-3-phosphate acyltransferase converts LPA into phosphatidic acid (1,2-diacyl-sn-glycerol 3-phosphate) by esterifying an acyl-group to the sn-2 position of the glycerol backbone. Next, magnesium-dependent phosphatidate phosphatase catalyzes the conversion of phosphatidic acid into diacylglycerol. Last, the enzyme diacylglycerol O-acyltransferase synthesizes triacylglycerol from diacylglycerol and a fatty acyl-CoA.

Reactions and transport:
1. NADH + Dihydroxyacetone phosphate + Hydrogen Ion => NAD + Glycerol 3-phosphate; catalyst: Glycerol-3-phosphate dehydrogenase [NAD(+)], cytoplasmic (Gpd1l)
2. Pentadecanoyl-CoA + Glycerol 3-phosphate => Coenzyme A + LPA(15:0/0:0); catalyst: Glycerol-3-phosphate acyltransferase 2, mitochondrial (Gpat2)
3. Transport: LPA(15:0/0:0) [Mitochondrial Outer Membrane] => LPA(15:0/0:0) [Endoplasmic Reticulum Membrane]
4. Docosanoyl-CoA + LPA(15:0/0:0) => Coenzyme A + PA(15:0/22:0); catalyst: 1-acylglycerol-3-phosphate O-acyltransferase 1
5. PA(15:0/22:0) + Water => DG(15:0/22:0/0:0) + Phosphate; catalyst: Lipin 2
6. DG(15:0/22:0/0:0) + Docosahexaenoyl-CoA => Coenzyme A + TG(15:0/22:0/22:6(4Z,7Z,10Z,13Z,16Z,19Z)); catalyst: Diacylglycerol O-acyltransferase (Dgat1)

Linked pathways:
Glycolysis via Dihydroxyacetone phosphate

Proteins:
Glycerol-3-phosphate dehydrogenase [NAD(+)] (Gpd1l, D3ZAP9); Glycerol-3-phosphate acyltransferase 2, mitochondrial (Gpat2, D3ZI76); 1-acylglycerol-3-phosphate O-acyltransferase 1; Lipin 2; Diacylglycerol O-acyltransferase 1 (Dgat1, Q9ERM3)

Metabolites:
Coenzyme A; DG(15:0/22:0/0:0); Dihydroxyacetone phosphate; Docosahexaenoyl-CoA; Docosanoyl-CoA; Glycerol 3-phosphate; Hydrogen Ion; LPA(15:0/0:0); NAD; NADH; PA(15:0/22:0); Pentadecanoyl-CoA; Phosphate; TG(15:0/22:0/22:6(4Z,7Z,10Z,13Z,16Z,19Z)); Water